# Novobiocin biosynthesis - Leclercia sp. LSNIH3
KEGG pathway leh00401
Organism: Leclercia sp. LSNIH3 (Prokaryotes > Bacteria > Enterobacteria > Leclercia)
Genes are placed on KEGG's reference pathway by orthology. The organism may not use every step.
Class: Metabolism > Biosynthesis of other secondary metabolites

Reactions:
* L-Tyrosine <=> 3-(4-Hydroxyphenyl)pyruvate. L-Tyrosine + 2-Oxoglutarate <=> 3-(4-Hydroxyphenyl)pyruvate + L-Glutamate (R00734, EC 2.6.1.1, 2.6.1.57, 2.6.1.9). Catalysed by aspartate aminotransferase: C3F35_03825; histidinol-phosphate aminotransferase: C3F35_20000; aromatic-amino-acid transaminase: C3F35_10325.
* Prephenate => 3-(4-Hydroxyphenyl)pyruvate. Prephenate + NAD+ <=> 3-(4-Hydroxyphenyl)pyruvate + CO2 + NADH + H+ (R01728, EC 1.3.1.12). Catalysed by chorismate mutase / prephenate dehydrogenase: tyrA (C3F35_17470).
